Arginine biosynthesis - Brucella suis ZW046
KEGG pathway bsg00220
Organism: Brucella suis ZW046 (Prokaryotes > Bacteria > Alphaproteobacteria > Brucella)
Projected from a reference pathway through KEGG orthologs, so not all of it need apply to this organism.
Class: Metabolism > Amino acid metabolism

[Ornithine biosynthesis, glutamate => ornithine (module M00028, complete in this genome)]
1. L-Glutamate => N-Acetyl-L-glutamate. Acetyl-CoA + L-Glutamate <=> CoA + N-Acetyl-L-glutamate (R00259, EC 2.3.1.1). Catalysed by glutamate N-acetyltransferase / amino-acid N-acetyltransferase: IY72_09255.
2. N-Acetyl-L-glutamate => N-Acetyl-L-glutamate 5-phosphate. ATP + N-Acetyl-L-glutamate <=> ADP + N-Acetyl-L-glutamate 5-phosphate (R02649, EC 2.7.2.8). Catalysed by acetylglutamate kinase: IY72_16070.
3. N-Acetyl-L-glutamate 5-phosphate => N-Acetyl-L-glutamate 5-semialdehyde. N-Acetyl-L-glutamate 5-semialdehyde + Orthophosphate + NADP+ <=> N-Acetyl-L-glutamate 5-phosphate + NADPH + H+ (R03443, EC 1.2.1.38). Catalysed by N-acetyl-gamma-glutamyl-phosphate reductase: IY72_03670.
4. N-Acetyl-L-glutamate 5-semialdehyde => N-Acetylornithine. N-Acetylornithine + 2-Oxoglutarate <=> N-Acetyl-L-glutamate 5-semialdehyde + L-Glutamate (R02283, EC 2.6.1.11). Catalysed by acetylornithine/N-succinyldiaminopimelate aminotransferase: IY72_01335.
5. N-Acetylornithine <=> L-Ornithine. N-Acetylornithine + L-Glutamate <=> L-Ornithine + N-Acetyl-L-glutamate (R02282, EC 2.3.1.35). Catalysed by glutamate N-acetyltransferase / amino-acid N-acetyltransferase: IY72_09255.

[Arginine biosynthesis, ornithine => arginine (module M00844, complete in this genome)]
1. Carbamoyl phosphate + L-Ornithine => L-Citrulline. Carbamoyl phosphate + L-Ornithine <=> Orthophosphate + L-Citrulline (R01398, EC 2.1.3.3). Catalysed by ornithine carbamoyltransferase: IY72_01340.
2. L-Citrulline + L-Aspartate => N-(L-Arginino)succinate. ATP + L-Citrulline + L-Aspartate <=> AMP + Diphosphate + N-(L-Arginino)succinate (R01954, EC 6.3.4.5). Catalysed by argininosuccinate synthase: IY72_00235.
3. N-(L-Arginino)succinate => L-Arginine + Fumarate. N-(L-Arginino)succinate <=> Fumarate + L-Arginine (R01086, EC 4.3.2.1). Catalysed by argininosuccinate lyase: IY72_09455.

[Further reactions]
Ammonia => L-Glutamine. ATP + L-Glutamate + Ammonia <=> ADP + Orthophosphate + L-Glutamine (R00253, EC 6.3.1.2). Catalysed by glutamine synthetase: glnA (IY72_04730), IY72_14795, IY72_14635.
L-Arginine => L-Ornithine + Urea. L-Arginine + H2O <=> L-Ornithine + Urea (R00551, EC 3.5.3.1). Catalysed by arginase: IY72_15435.
L-Glutamate <=> Ammonia. L-Glutamate + NAD+ + H2O <=> 2-Oxoglutarate + Ammonia + NADH + H+ (R00243, EC 1.4.1.2). Catalysed by glutamate dehydrogenase: IY72_08680, IY72_14325.
L-Glutamate <=> Ammonia. L-Glutamate + NADP+ + H2O <=> 2-Oxoglutarate + Ammonia + NADPH + H+ (R00248, EC 1.4.1.4). Catalysed by glutamate dehydrogenase (NADP+): IY72_00970.
L-Glutamine => Ammonia. L-Glutamine + H2O <=> L-Glutamate + Ammonia (R00256, EC 3.5.1.2). Catalysed by glutaminase: IY72_12315; phosphoribosylformylglycinamidine synthase subunit PurQ / glutaminase: IY72_03930.
Urea => Ammonia + HCO3-. Urea + 2 H2O <=> HCO3- + 2 Ammonia (R13420, EC 3.5.1.5). Catalysed by urease subunit alpha: ureC (IY72_01185), ureC (IY72_06440); urease subunit beta: ureB (IY72_01180), ureB (IY72_06435); urease subunit gamma: ureA (IY72_01170), IY72_06430.
2-Oxoglutarate => L-Glutamate. L-Aspartate + 2-Oxoglutarate <=> Oxaloacetate + L-Glutamate (R00355, EC 2.6.1.1). Catalysed by aspartate aminotransferase: IY72_07090.

[Modules complete in this genome]
Ornithine biosynthesis, glutamate => ornithine (M00028)
Arginine biosynthesis, ornithine => arginine (M00844)
